One subsystem of AGORA2 Actinomyces turicensis ACS 279 V Col4, a genome-scale metabolic model of Actinomyces turicensis ACS 279 V Col4, version 2.01: 6 reactions and 5 genes.

1. Cobinamide adenyltransferase, EC 2.5.1.17
   ATP + Cobinamide + proton <=> Adenosyl cobinamide + triphosphate(5-)  (cytosol)

2. Adenosyl cobinamide kinase, EC 2.7.1.156
   Adenosyl cobinamide + ATP => Adenosyl cobinamide phosphate + ADP + proton  (cytosol)
   Genes: g.28017.CDS.476 or g.28017.CDS.853 or g.28017.CDS.1394 or g.28017.CDS.1595 or g.28017.CDS.1318

3. Adenosyl cobinamide phosphate guanyltransferase, EC 2.7.1.156
   Adenosyl cobinamide phosphate + GTP + proton => Adenosine-GDP-cobinamide + Diphosphate  (cytosol)

4. Adenosylcobalamin 5-phosphate synthase, EC 3.1.3.73
   Adenosine-GDP-cobinamide + N1-(alpha-D-ribosyl)-5,6-dimethylbenzimidazole => Adenosylcobalamin + GMP + proton  (cytosol)

5. Adenosyl cobinamide kinase (GTP), EC 2.7.1.156
   Adenosyl cobinamide + GTP => Adenosyl cobinamide phosphate + GDP + proton  (cytosol)
   Genes: g.28017.CDS.1318 or g.28017.CDS.1595 or g.28017.CDS.853 or g.28017.CDS.476 or g.28017.CDS.1394

6. alpha-ribazole 5-phosphate phosphatase, EC 3.1.3.-
   N1-(5-Phospho-alpha-D-ribosyl)-5,6-dimethylbenzimidazole + Water => hydrogenphosphate + N1-(alpha-D-ribosyl)-5,6-dimethylbenzimidazole  (cytosol)

Genes: g.28017.CDS.476, g.28017.CDS.853, g.28017.CDS.1394, g.28017.CDS.1595, g.28017.CDS.1318

Subsystem: Vitamin B12 metabolism